One subsystem of Path2Models BMID000000142013, a genome-scale metabolic model of Campylobacter jejuni subsp. jejuni serotype O:23/36 (strain 81-176): 10 reactions and 9 genes.
The model assigns no subsystems; reactions are grouped by the KEGG pathway of their KEGG reaction, so a group may be only a fragment of its pathway. Arrows are two-way because the pipeline did not curate directions.

1. Thiamin hydrolase, EC 3.5.99.2
   H2O + Thiamine <-> H(+) + 4-amino-5-hydroxymethyl-2-methylpyrimidine + 5-(2-hydroxyethyl)-4-methylthiazole  (intracellular)
   Genes: CJJ81176_0466

2. R03472
   4-amino-5-hydroxymethyl-2-methylpyrimidine <-> 5-amino-1-(5-phosphonato-D-ribosyl)imidazol-3-ium  (intracellular)
   Genes: CJJ81176_0478

3. ATP:4-amino-5-hydroxymethyl-2-methylpyrimidine 5-phosphotransferase, EC 2.7.1.49
   H(+) + ADP + 4-amino-2-methyl-5-phosphonatomethylpyrimidine(2-) <-> ATP + 4-amino-5-hydroxymethyl-2-methylpyrimidine  (intracellular)
   Genes: CJJ81176_1100

4. L-cysteine:[ThiI] sulfurtransferase, EC 2.8.1.7
   L-cysteine zwitterion + [Enzyme]-cysteine <-> L-alanine zwitterion + [Enzyme]-S-sulfanylcysteine  (intracellular)
   Genes: CJJ81176_0265

5. ATP:4-amino-2-methyl-5-phosphomethylpyrimidine phosphotransferase, EC 2.7.4.7
   2-Methyl-4-amino-5-hydroxymethylpyrimidine diphosphate + ADP <-> ATP + 4-amino-2-methyl-5-phosphonatomethylpyrimidine(2-)  (intracellular)
   Genes: CJJ81176_1100

6. 2-methyl-4-amino-5-hydroxymethylpyrimidine-diphosphate:4-methyl-5-(2-phosphoethyl)-thiazole 2-methyl-4-aminopyridine-5-methenyltransferase, EC 2.5.1.3
   H(+) + 2-Methyl-4-amino-5-hydroxymethylpyrimidine diphosphate + 4-methyl-5-(2-phosphonatooxyethyl)thiazole(2-) <-> diphosphate(3-) + thiamine(1+) monophosphate(2-)  (intracellular)
   Genes: CJJ81176_1064 or CJJ81176_1099

7. ATP:[ThiS] adenylyltransferase, EC 2.7.7.73
   diphosphate(3-) + C15813 <-> C15810 + ATP  (intracellular)
   Genes: CJJ81176_1067

8. ATP:thiamin-phosphate phosphotransferase, EC 2.7.4.16
   ATP + thiamine(1+) monophosphate(2-) <-> ADP + Thiamine diphosphate  (intracellular)
   Genes: CJJ81176_1451

9. Thiamin diphosphate phosphohydrolase, EC 3.6.1.15
   H2O + Thiamine diphosphate <-> H(+) + thiamine(1+) monophosphate(2-) + phosphate  (intracellular)
   Genes: CJJ81176_1451

10. 1-Deoxy-D-xylulose-5-phosphate pyruvate-lyase (carboxylating), EC 2.2.1.7
   H(+) + pyruvate + D-glyceraldehyde 3-phosphate <-> CO(2) + 1-deoxy-D-xylulose 5-phosphate(2-)  (intracellular)
   Genes: CJJ81176_0343

Genes: CJJ81176_1451, CJJ81176_0466, CJJ81176_0265, CJJ81176_1067, CJJ81176_0478, CJJ81176_1100, CJJ81176_1064, CJJ81176_1099, CJJ81176_0343

Subsystem: Thiamine metabolism